Methanosarcina_barkeri_str__Fusaro_SEED_model (Waschina/gapseqEval): Citrate cycle (TCA cycle)
Organism: Methanosarcina barkeri
6 reactions and 6 genes.
The model file names no subsystems; reactions are grouped by the subsystem or pathway that their identifiers have in BiGG, VMH, KEGG or MetaCyc, so a group may be only a fragment of its pathway.

- NAD + L-Malate <=> NADH + Oxaloacetate + H+ in the cytosol_0. (S)-malate:NAD+ oxidoreductase (EC 1.1.1.299, 1.1.1.37), encoded by fig|269797.17.peg.2060 or fig|269797.17.peg.2060.
- H2O + Acetyl-CoA + Oxaloacetate => CoA + H+ + Citrate in the cytosol_0. acetyl CoA oxaloacetate C acetyltransferase thioester hydrolysing (EC 2.3.3.1, 2.3.3.16, 2.3.3.3), encoded by fig|269797.17.peg.859 or fig|269797.17.peg.1123.
- Citrate <=> H2O + cis-Aconitate in the cytosol_0. citrate hydro lyase cis aconitate forming (EC 4.2.1.3, 4.2.1.4), encoded by unknown gene and fig|269797.17.peg.858.
- Isocitrate <=> H2O + cis-Aconitate in the cytosol_0. isocitrate hydro lyase cis aconitate forming (EC 4.2.1.3), encoded by unknown gene and fig|269797.17.peg.858.
- NAD + Isocitrate => NADH + CO2 + 2-Oxoglutarate in the cytosol_0. Isocitrate:NAD+ oxidoreductase (decarboxylating) (EC 1.1.1.286, 1.1.1.41), encoded by fig|269797.17.peg.744.
- L-Malate <=> H2O + Fumarate in the cytosol_0. S malate hydro lyase fumarate forming (EC 4.2.1.2), encoded by fig|269797.17.peg.522.

Genes: fig|269797.17.peg.2060, fig|269797.17.peg.744, fig|269797.17.peg.522, fig|269797.17.peg.858, fig|269797.17.peg.859, fig|269797.17.peg.1123